Purine synthesis in Escherichia coli KTE103
Subsystem of AGORA2 Escherichia coli KTE103, a genome-scale metabolic model of Escherichia coli KTE103, version 2.01. It holds 13 reactions and 15 genes.

1. adenylsuccinate lyase (ADSL1r), EC 4.3.2.2
   N6-(1,2-Dicarboxyethyl)-AMP <=> AMP + Fumarate  (cytosol)
   Genes: (WP_000423742.1 or A1WQ_RS15070) or (WP_000423742.1 or A1WQ_RS15070)
   Rhea 16856; KEGG R01083; MetaNetX MNXR95493

2. adenylosuccinate lyase (ADSL2r), EC 4.3.2.2
   (S)-2-[5-Amino-1-(5-phospho-D-ribosyl)imidazole-4-carboxamido]succinate <=> 5-Amino-1-(5-Phospho-D-ribosyl)imidazole-4-carboxamide + Fumarate  (cytosol)
   Genes: (WP_000423742.1 or A1WQ_RS15070) or (A1WQ_RS15070 or WP_000423742.1)
   MetaNetX MNXR95494

3. Phosphoribosylaminoimidazolecarboxamide Formyltransferase (AICART), EC 2.1.2.3
   10-Formyltetrahydrofolate + 5-Amino-1-(5-Phospho-D-ribosyl)imidazole-4-carboxamide <=> 5-Formamido-1-(5-phospho-D-ribosyl)imidazole-4-carboxamide + 5,6,7,8-Tetrahydrofolate  (cytosol)
   Genes: 1182702.3.237_12.peg
   Rhea 22195; KEGG R04560; MetaNetX MNXR95639

4. IMP Cyclohydrolase (IMPC), EC 2.1.2.3, 3.5.4.10
   H2O + IMP <=> 5-Formamido-1-(5-phospho-D-ribosyl)imidazole-4-carboxamide  (cytosol)
   Genes: 1182702.3.237_12.peg
   Rhea 18448; KEGG R01127; MetaNetX MNXR100783

5. Glutamine Phosphoribosyldiphosphate Amidotransferase (GLUPRT), EC 2.4.2.14
   L-glutamine + H2O + 5-Phospho-alpha-D-ribose 1-diphosphate => L-glutamate + Diphosphate + 5-Phospho-beta-D-ribosylamine  (cytosol)
   Genes: 1182702.3.3274.peg
   Rhea 14908; KEGG R01072; MetaNetX MNXR100287

6. phosphoribosylglycinamide synthetase (PRAGS), EC 6.3.4.13
   ATP + Glycine + 5-Phospho-beta-D-ribosylamine => ADP + N1-(5-Phospho-D-ribosyl)glycinamide + H+ + phosphate  (cytosol)
   Genes: 1182702.3.236.peg
   MetaNetX MNXR69784

7. phosphoribosylglycinamide formyltransferase, irreversible (GARFTi), EC 2.1.2.2
   10-Formyltetrahydrofolate + N1-(5-Phospho-D-ribosyl)glycinamide => N2-Formyl-N1-(5-phospho-D-ribosyl)glycinamide + H+ + 5,6,7,8-Tetrahydrofolate  (cytosol)
   Genes: 1182702.3.2706_4.peg or 1182702.3.3525_3.peg
   MetaNetX MNXR2551

8. Phosphoribosylformylglycinamidine Synthase (PRFGS), EC 6.3.5.3
   ATP + N2-Formyl-N1-(5-phospho-D-ribosyl)glycinamide + L-glutamine + H2O => ADP + 2-(Formamido)-N1-(5-phospho-D-ribosyl)acetamidine + L-glutamate + H+ + phosphate  (cytosol)
   Genes: 1182702.3.3637_5_6.peg or 1182702.3.3637_5_6.peg
   MetaNetX MNXR103165

9. phosphoribosylaminoimidazole synthase (PRAIS), EC 6.3.3.1
   ATP + 2-(Formamido)-N1-(5-phospho-D-ribosyl)acetamidine => ADP + 5-amino-1-(5-phospho-D-ribosyl)imidazole + 2 H+ + phosphate  (cytosol)
   Genes: 1182702.3.3524_8.peg
   MetaNetX MNXR103157

10. Phosphoribosylaminoimidazole carboxylase (AIRC4), EC 4.1.1.21
   5-amino-1-(5-phospho-D-ribosyl)imidazole + ATP + Bicarbonate => 5-amino-1-(5-phospho-D-ribosyl)imidazole-4-carboxylate + ADP + H+ + phosphate  (cytosol)
   Genes: 1182702.3.1213_9.peg or 1182702.3.1214_22.peg
   MetaNetX MNXR79878

11. phosphoribosylaminoimidazolesuccinocarboxamide synthase (PRASCSi), EC 6.3.2.6
   5-amino-1-(5-phospho-D-ribosyl)imidazole-4-carboxylate + L-aspartate + ATP => (S)-2-[5-Amino-1-(5-phospho-D-ribosyl)imidazole-4-carboxamido]succinate + ADP + H+ + phosphate  (cytosol)
   Genes: 1182702.3.3498_10.peg
   MetaNetX MNXR103158

12. GAR transformylase-T (GART), EC 2.1.2.-
   ATP + Formate + N1-(5-Phospho-D-ribosyl)glycinamide => ADP + N2-Formyl-N1-(5-phospho-D-ribosyl)glycinamide + H+ + phosphate  (cytosol)
   Genes: A1WQ_RS11650 or WP_000173449.1
   MetaNetX MNXR2552

13. Insosine Kinase (INSK), EC 2.7.1.73
   ATP + Inosine => ADP + H+ + IMP  (cytosol)
   Genes: A1WQ_RS18825
   Rhea 21143; KEGG R01131; MetaNetX MNXR100845